Cryptococcus_gattii_wm276_gca_000185945.ASM18594v1-O--164.20841096253662 (zoey-rw/soil_microbe_GEMs): Carbon fixation in photosynthetic organisms
Organism: Cryptococcus gattii WM276
3 reactions and 4 genes.
The model file names no subsystems; reactions are grouped by the subsystem or pathway that their identifiers have in BiGG, VMH, KEGG or MetaCyc, so a group may be only a fragment of its pathway.

- D-erythrose 4-phosphate(2-) + D-xylulose 5-phosphate <=> beta-D-fructofuranose 6-phosphate(2-) + D-glyceraldehyde 3-phosphate(2-) in the cytosol. D-Fructose 6-phosphate:D-glyceraldehyde-3-phosphate glycolaldehyde transferase (2.2.1.1), encoded by ADV21687.
- beta-D-fructofuranose 6-phosphate(2-) + phosphate => acetyl phosphate(2-) + D-erythrose 4-phosphate(2-) + H2O in the cytosol. D-fructose-6-phosphate D-erythrose-4-phosphate-lyase (adding phosphate acetyl-phosphate-forming) (4.1.2.22), encoded by ADV22602 or ADV25046.
- glycerone phosphate + D-erythrose 4-phosphate(2-) <=> sedoheptulose 1,7-bisphosphate(4-) in the cytosol. sedoheptulose 1.7-bisphosphate D-glyceraldehyde-3-phosphate-lyase (4.1.2.13), encoded by ADV20678.

Genes: ADV21687, ADV20678, ADV22602, ADV25046